Organism: Saccharomyces cerevisiae S288C
Source: YMDB

Proteins:
Probable 1-acyl-sn-glycerol-3-phosphate acyltransferase (SLC1, YDL052C, P33333); Glycerol-3-phosphate O-acyltransferase 1 (GPT1, YBL011W, P32784); Glycerol-3-phosphate O-acyltransferase 2 (GPT2, YKR067W, P36148); Lysophospholipid acyltransferase (ALE1, YOR175C, Q08548); CDP-diacylglycerol--glycerol-3-phosphate 3-phosphatidyltransferase (PGS1, YCL004W, P25578); Phosphatidate cytidylyltransferase (CDS1, YBR029C, P38221); Cardiolipin synthase (CRD1, YDL142C, Q07560); Lipase 5 (TGL5, YOR081C, Q12043); Lipase 4 (TGL4, YKR089C, P36165); Phosphatidylglycerophosphatase GEP4, mitochondrial (GEP4, YHR100C, P38812); Taz1p (N1NWI7); Cld1p (N1P9W4); Mitochondrial distribution and morphology protein 35 (MDM35, YKL053C-A, O60200); Mitochondrial distribution and morphology protein 10 (MDM10, YAL010C, P18409); Maintenance of mitochondrial morphology protein 1 (MMM1, YLL006W, P41800); Mitochondrial distribution and morphology protein 34 (MDM34, YGL219C, P53083); Phosphatidate cytidylyltransferase, mitochondrial (TAM41, YGR046W, P53230); Protein UPS1, mitochondrial (UPS1, YLR193C, Q05776); Lysophosphatidic acid:oleoyl-CoA acyltransferase 1 (LOA1, YPR139C, Q06508); Mitochondrial distribution and morphology protein 12 (MDM12, YOL009C, Q92328)

Metabolites:
Coenzyme A; Glycerol 3-phosphate; Pyrophosphate; LPA(16:0/0:0); Cytidine triphosphate; Palmityl-CoA; Dihydroxyacetone phosphate; Cytidine monophosphate; NADPH; NADP; hexadec-2-enoyl-CoA; palmitoyl-CoA; hydron; water; phosphate; PA(16:0/16:1(9Z)); CL(10:0/16:0/22:1(11Z)/24:0); 1-MLCL(0:0/16:0/16:0/16:0); 2-MLCL(16:0/16:0/16:0/0:0); CDP-DG(10:0/16:0); CDP-DG(16:0/16:0); PA(10:0/16:0); PGP(16:0/16:0); PG(16:0/16:0); Glycerone phosphate

Reactions of these enzymes among the pathway's metabolites:
1. CDP-DG(16:0/16:0) + Glycerol 3-phosphate => PGP(16:0/16:0) + hydron + Cytidine monophosphate; enzyme: CDP-diacylglycerol--glycerol-3-phosphate 3-phosphatidyltransferase (PGS1)
2. PGP(16:0/16:0) + water => phosphate + PG(16:0/16:0); enzyme: Phosphatidylglycerophosphatase GEP4, mitochondrial (GEP4)
3. PG(16:0/16:0) + CDP-DG(16:0/16:0) => Cytidine monophosphate + Hydrogen Ion + CL(10:0/16:0/22:1(11Z)/24:0); enzyme: Cardiolipin synthase (CRD1)
4. CL(10:0/16:0/22:1(11Z)/24:0) => 1-MLCL(0:0/16:0/16:0/16:0); enzyme: Cld1p (N1P9W4)
5. PA(10:0/16:0) + Hydrogen Ion + Cytidine triphosphate => Pyrophosphate + CDP-DG(10:0/16:0); enzyme: Phosphatidate cytidylyltransferase (CDS1), Phosphatidate cytidylyltransferase, mitochondrial (TAM41)
6. CDP-DG(10:0/16:0) + Glycerol 3-phosphate => PGP(16:0/16:0) + Hydrogen Ion + Cytidine monophosphate; enzyme: CDP-diacylglycerol--glycerol-3-phosphate 3-phosphatidyltransferase (PGS1)
7. 2-MLCL(16:0/16:0/16:0/0:0) => CL(10:0/16:0/22:1(11Z)/24:0); enzyme: Taz1p (N1NWI7)

Pathway: Cardiolipin Biosynthesis CL(10:0/16:0/22:1(11Z)/24:0) (PW005315)